One subsystem of Path2Models BMID000000141746, a genome-scale metabolic model of Rickettsia prowazekii str. GvV257: 2 reactions and 4 genes.
The model assigns no subsystems; reactions are grouped by the KEGG pathway of their KEGG reaction, so a group may be only a fragment of its pathway. Arrows are two-way because the pipeline did not curate directions.

- H(+) + NADP(+) + ADP <-> ATP + NAD(+) in the intracellular. ATP:NAD+ 2'-phosphotransferase (EC 2.7.1.23), encoded by MA5_03500 or MA5_01260 or MA5_01265 or MA5_01735. KEGG R00104.
- NADPH + NAD(+) <-> NADH(2-) + NADP(+) in the intracellular. NADPH:NAD+ oxidoreductase (EC 1.6.1.1, 1.6.1.2), encoded by MA5_01260 or MA5_01265 or MA5_01735 or MA5_03500. KEGG R00112.

Subsystem: Nicotinate and nicotinamide metabolism